One subsystem of iCTH669 (Wheaties91/ctherm_tsacch_coculture), a genome-scale metabolic model of an organism or community that the file does not name: 3 reactions and 4 genes.
The model file names no subsystems; reactions are grouped by the subsystem or pathway that their identifiers have in BiGG, VMH, KEGG or MetaCyc, so a group may be only a fragment of its pathway.

- 1 Hydroxy 2 methyl 2 butenyl 4 diphosphate c + 2 H plus c + NADPH_c => H2O_c + Isopentenyl diphosphate c + NADP_c in the cytosol. isopentenyl-diphosphate:NAD(P)+ oxidoreductase (EC 1.17.7.4), encoded by GenBank_hydroxymethylbutenyl_pyrophosphate_reductase_Clo1313_1510.
- Farnesyldiphosphate_c + 4 Isopentenyl diphosphate c => 4 H plus c + all trans Heptaprenyl diphosphate c + 4 PPi_c in the cytosol. Heptaprenyl pyrophosphate synthase (EC 2.5.1.30), encoded by GenBank_Polyprenyl_synthetase_Clo1313_1673 or GenBank_Heptaprenyl_diphosphate_synthase_component_I_Clo1313_1674.
- 2 C methyl D erythritol2 4 cyclodiphosphate c + 2 Reducedferredoxin_c + H plus c => 2 Oxidizedferredoxin_c + 1 Hydroxy 2 methyl 2 butenyl 4 diphosphate c + H2O_c in the cytosol. 4-hydroxy-3-methylbut-2-en-1-yl-diphosphate:oxidized ferredoxin oxidoreductase (EC 1.17.7.1), encoded by GenBank_1__hydroxy__2__methyl__2__E__butenyl_4__diphosphate_synthase_Clo1313_1218.

Genes: GenBank_hydroxymethylbutenyl_pyrophosphate_reductase_Clo1313_1510, GenBank_1__hydroxy__2__methyl__2__E__butenyl_4__diphosphate_synthase_Clo1313_1218, GenBank_Polyprenyl_synthetase_Clo1313_1673, GenBank_Heptaprenyl_diphosphate_synthase_component_I_Clo1313_1674

Subsystem: Terpenoid backbone biosynthesis